Cardiolipin Biosynthesis CL(22:6(4Z,7Z,10Z,13Z,16Z,19Z)/16:0/22:6(4Z,7Z,10Z,13Z,16Z,19Z)/16:1(9Z)) (SMP0080354, PW081370)

Organism: Bos taurus
Category: Metabolic

Summary
Cardiolipin (CL) is an important component of the inner mitochondrial membrane where it constitutes about 20% of the total lipid composition. It is essential for the optimal function of numerous enzymes that are involved in mitochondrial energy metabolism. (Wikipedia) Cardiolipin biosynthesis occurs mainly in the mitochondria, but there also exists an alternative synthesis route for CDP-diacylglycerol that takes place in the endoplasmic reticulum. This second route may supplement this pathway. All membrane-localized enzymes are coloured dark green in the image. First, dihydroxyacetone phosphate (or glycerone phosphate) from glycolysis is used by the cytosolic enzyme glycerol-3-phosphate dehydrogenase [NAD(+)] to synthesize sn-glycerol 3-phosphate. Second, the mitochondrial outer membrane enzyme glycerol-3-phosphate acyltransferase esterifies an acyl-group to the sn-1 position of sn-glycerol 3-phosphate to form 1-acyl-sn-glycerol 3-phosphate (lysophosphatidic acid or LPA). Third, the enzyme 1-acyl-sn-glycerol-3-phosphate acyltransferase converts LPA into phosphatidic acid (PA or 1,2-diacyl-sn-glycerol 3-phosphate) by esterifying an acyl-group to the sn-2 position of the glycerol backbone. PA is then transferred to the inner mitochondrial membrane to continue cardiolipin synthesis. Fourth, magnesium-dependent phosphatidate cytidylyltransferase catalyzes the conversion of PA into CDP-diacylglycerol. Fifth, CDP-diacylglycerol--glycerol-3-phosphate 3-phosphatidyltransferase synthesizes phosphatidylglycerophosphate (PGP). Sixth, phosphatidylglycerophosphatase and protein-tyrosine phosphatase dephosphorylates PGP to form phosphatidylglycerol (PG). Last, cardiolipin synthase catalyzes the synthesis of cardiolipin by transferring a phosphatidyl group from a second CDP-diacylglycerol to PG. It requires a divalent metal cation cofactor.

Steps
1. NADH + Dihydroxyacetone phosphate + Hydrogen Ion => NAD + Glycerol 3-phosphate; catalyst: Glycerol-3-phosphate dehydrogenase [NAD(+)], cytoplasmic (GPD1)
2. Docosahexaenoyl-CoA + Glycerol 3-phosphate => Coenzyme A + LPA(22:6(4Z,7Z,10Z,13Z,16Z,19Z)/0:0); catalyst: Dihydroxyacetone phosphate acyltransferase (GNPAT)
3. Palmityl-CoA + LPA(22:6(4Z,7Z,10Z,13Z,16Z,19Z)/0:0) => Coenzyme A + PA(22:6(4Z,7Z,10Z,13Z,16Z,19Z)/16:0); catalyst: 1-acyl-sn-glycerol-3-phosphate acyltransferase delta (AGPAT4)
4. Transport: PA(22:6(4Z,7Z,10Z,13Z,16Z,19Z)/16:0) [Mitochondrial Outer Membrane] => PA(22:6(4Z,7Z,10Z,13Z,16Z,19Z)/16:0) [Mitochondrial Inner Membrane]
5. Cytidine triphosphate + PA(22:6(4Z,7Z,10Z,13Z,16Z,19Z)/16:0) => Pyrophosphate + CDP-DG(22:6(4Z,7Z,10Z,13Z,16Z,19Z)/16:0); catalyst: Phosphatidate cytidylyltransferase 2 (CDS2); EC 2.7.7.41
6. CDP-DG(22:6(4Z,7Z,10Z,13Z,16Z,19Z)/16:0) + Glycerol 3-phosphate => Cytidine monophosphate + PGP(22:6(4Z,7Z,10Z,13Z,16Z,19Z)/16:0); catalyst: CDP-diacylglycerol--glycerol-3-phosphate 3-phosphatidyltransferase, mitochondrial (PGS1); EC 2.7.8.5
7. Water + PGP(22:6(4Z,7Z,10Z,13Z,16Z,19Z)/16:0) => Phosphate + PG(22:6(4Z,7Z,10Z,13Z,16Z,19Z)/16:0); catalyst: Protein tyrosine phosphatase, mitochondrial 1 (PTPMT1)
8. PG(22:6(4Z,7Z,10Z,13Z,16Z,19Z)/16:0) + CDP-DG(22:6(4Z,7Z,10Z,13Z,16Z,19Z)/16:1(9Z)) => CL(22:6(4Z,7Z,10Z,13Z,16Z,19Z)/16:0/22:6(4Z,7Z,10Z,13Z,16Z,19Z)/16:1(9Z)) + Cytidine monophosphate; catalyst: CRLS1 protein (CRLS1)

Linked pathways
Glycolysis via Dihydroxyacetone phosphate

Proteins
Glycerol-3-phosphate dehydrogenase [NAD(+)], cytoplasmic (GPD1, Q5EA88); Phosphatidate cytidylyltransferase 2 (CDS2, A0JNC1); Dihydroxyacetone phosphate acyltransferase (GNPAT, A4IF87); CDP-diacylglycerol--glycerol-3-phosphate 3-phosphatidyltransferase, mitochondrial (PGS1, Q2KJ28); CRLS1 protein (CRLS1, A5PJS7); Protein tyrosine phosphatase, mitochondrial 1 (PTPMT1, Q2NKZ7); 1-acyl-sn-glycerol-3-phosphate acyltransferase delta (AGPAT4, Q5E9R2)

Metabolites
CDP-DG(22:6(4Z,7Z,10Z,13Z,16Z,19Z)/16:0); CDP-DG(22:6(4Z,7Z,10Z,13Z,16Z,19Z)/16:1(9Z)); CL(22:6(4Z,7Z,10Z,13Z,16Z,19Z)/16:0/22:6(4Z,7Z,10Z,13Z,16Z,19Z)/16:1(9Z)); Coenzyme A; Cytidine monophosphate; Cytidine triphosphate; Dihydroxyacetone phosphate; Docosahexaenoyl-CoA; Glycerol 3-phosphate; Hydrogen Ion; LPA(22:6(4Z,7Z,10Z,13Z,16Z,19Z)/0:0); NAD; NADH; PA(22:6(4Z,7Z,10Z,13Z,16Z,19Z)/16:0); PG(22:6(4Z,7Z,10Z,13Z,16Z,19Z)/16:0); PGP(22:6(4Z,7Z,10Z,13Z,16Z,19Z)/16:0); Palmityl-CoA; Phosphate; Pyrophosphate; Water